SRR9274984.asm1 (Gibbons-Lab/2021_microbiome_course_data): Aromatic Compound degradation
Organism: an organism or community that the file does not name
5 reactions and 2 genes.
The model file names no subsystems; reactions are grouped by the subsystem or pathway that their identifiers have in BiGG, VMH, KEGG or MetaCyc, so a group may be only a fragment of its pathway.

1. Benzyl alcohol dehydrogenase, EC 1.1.1.1, 1.1.1.21, 1.1.1.90
   Benzyl alcohol + NAD+ <=> Benzaldehyde + H+ + NADH  (cytosol)
   Genes: k141_77_28
   KEGG R01487, R01763; MetaNetX MNXR96362

2. Benzaldehyde dehydrogenase, EC 1.2.1.28, 1.2.1.29
   Benzaldehyde + H2O + NAD+ <=> Benzoate + 2 H+ + NADH  (cytosol)
   Rhea 11840, 11841; KEGG R01419, R01486; MetaNetX MNXR96365

3. Succinyl:benzoate CoA transferase
   Benzoate + 4 H+ + Succinyl-CoA <=> Benzoyl-CoA + Succinate  (cytosol)
   MetaNetX MNXR104614

4. Benzoylsuccinyl-CoA thiolase
   CoA + 4 H+ + O-Succinylbenzoyl-CoA <=> Benzoyl-CoA + Succinyl-CoA  (cytosol)
   MetaNetX MNXR96324

5. 2-[hydroxy(phenyl)methyl]-succinyl-CoA dehydrogenase
   (Hydroxymethylphenyl)succinyl-CoA + NAD+ <=> H+ + NADH + O-Succinylbenzoyl-CoA  (cytosol)
   Genes: k141_108_39
   MetaNetX MNXR100668

Genes: k141_77_28, k141_108_39